EMBL GEMs Porphyromonas asaccharolytica DSM 20707: Oxidative Phosphorylation
Organism: Porphyromonas asaccharolytica DSM 20707
10 reactions and 10 genes.
The model file names no subsystems; reactions are grouped by the subsystem or pathway that their identifiers have in BiGG, VMH, KEGG or MetaCyc, so a group may be only a fragment of its pathway.

- ATP [cytosol] + H2O [cytosol] + Calcium [extracellular space] → ADP [cytosol] + Calcium [cytosol] + H+ [cytosol] + Phosphate [cytosol]. Calcium transport via ABC system (EC 3.6.3.8), encoded by PORAS_RS03095.
- 2 H+ [cytosol] + 0.5 O2 [cytosol] + Ubiquinol-8 [cytosol] → H2O [cytosol] + Ubiquinone-8 [cytosol] + 2 H+ [extracellular space]. Cytochrome oxidase bd (ubiquinol-8: 2 protons), encoded by PORAS_RS00365 and PORAS_RS00360.
- 2 H+ [cytosol] + Menaquinol 8 [cytosol] + 0.5 O2 [cytosol] → H2O [cytosol] + Menaquinone 8 [cytosol] + 2 H+ [periplasm]. Cytochrome oxidase bd (menaquinol-8: 2 protons) (periplasm), encoded by PORAS_RS00365 and PORAS_RS00360.
- 2 H+ [cytosol] + 0.5 O2 [cytosol] + Ubiquinol-8 [cytosol] → H2O [cytosol] + Ubiquinone-8 [cytosol] + 2 H+ [periplasm]. Cytochrome oxidase bd (ubiquinol-8: 2 protons) (periplasm), encoded by PORAS_RS00365 and PORAS_RS00360.
- 2-Demethylmenaquinone 8 + Glycerol 3-phosphate → 2-Demethylmenaquinol 8 + Dihydroxyacetone phosphate in the cytosol. Glycerol-3-phosphate dehydrogenase (demethylmenaquinone-8) (EC 1.1.99.5), no gene assigned.
- L-Lactate + Ubiquinone-8 → Pyruvate + Ubiquinol-8 in the cytosol. L-Lactate dehydrogenase (ubiquinone) (EC 1.1.2.3), no gene assigned.
- Nicotinamide adenine dinucleotide + Nicotinamide adenine dinucleotide phosphate - reduced → Nicotinamide adenine dinucleotide - reduced + Nicotinamide adenine dinucleotide phosphate in the cytosol. NAD transhydrogenase (EC 1.6.1.3), encoded by (PORAS_RS04700 and PORAS_RS04710) or (PORAS_RS04705 and PORAS_RS04700 and PORAS_RS04710).
- Nicotinamide adenine dinucleotide - reduced [cytosol] + Nicotinamide adenine dinucleotide phosphate [cytosol] + 2 H+ [extracellular space] → 2 H+ [cytosol] + Nicotinamide adenine dinucleotide [cytosol] + Nicotinamide adenine dinucleotide phosphate - reduced [cytosol]. NAD(P) transhydrogenase (EC 1.6.1.1), encoded by PORAS_RS04700 and PORAS_RS04710.
- Nicotinamide adenine dinucleotide - reduced [cytosol] + Nicotinamide adenine dinucleotide phosphate [cytosol] + 2 H+ [periplasm] → 2 H+ [cytosol] + Nicotinamide adenine dinucleotide [cytosol] + Nicotinamide adenine dinucleotide phosphate - reduced [cytosol]. NAD(P) transhydrogenase (periplasm) (EC 1.6.1.1), encoded by PORAS_RS04700 and PORAS_RS04710.
- H+ + Nicotinamide adenine dinucleotide phosphate - reduced + Oxidized thioredoxin → Nicotinamide adenine dinucleotide phosphate + Reduced thioredoxin in the cytosol. Thioredoxin reductase (NADPH) (EC 1.8.1.9), encoded by trxB or PORAS_RS03790 or ahpF or (trxA and trxB).

Genes: PORAS_RS03095, PORAS_RS00365, PORAS_RS00360, PORAS_RS04700, PORAS_RS04710, PORAS_RS04705, trxB, PORAS_RS03790, ahpF, trxA